Path2Models BMID000000140736: Biosynthesis of vancomycin group antibiotics
Organism: Sphingobium chlorophenolicum L-1
1 reaction and 2 genes.
The model assigns no subsystems; reactions are grouped by the KEGG pathway of their KEGG reaction, so a group may be only a fragment of its pathway. Arrows are two-way because the pipeline did not curate directions.

1. dTDPglucose 4,6-hydro-lyase, EC 4.2.1.46
   H2O + dTDP-4-dehydro-6-deoxy-alpha-D-glucose <=> dTDP-alpha-D-glucose  (intracellular)
   Genes: Sphch_2692 or MetaCyc_GJJA_2744_MONOMER
   KEGG R06513

Genes: Sphch_2692, MetaCyc_GJJA_2744_MONOMER